Cell cycle - Caulobacter - Anaplasma marginale Dawn
KEGG pathway amw04112
Organism: Anaplasma marginale Dawn (Prokaryotes > Bacteria > Alphaproteobacteria > Anaplasma)
Derived from the reference map by orthology, which does not show that the pathway is active here.
Class: Cellular Processes > Cell growth and death

Interactions and regulation (reference wiring, genes placed by orthology):
Key: -> activation, -| inhibition, => induced expression, =| repressed expression, --- binding, -+- dissociation, ..> indirect effect, -/- lost interaction, ... state change.
U370_01235 [pleC] -> U370_01785 [pleD] (phosphorylation)
the complex of clpP + clpX -| U370_03845 [ctrA]
U370_03845 [ctrA] => U370_00775 [ftsQ]; U370_04715 [ftsZ]; U370_04195 [ftsA]; U370_01765 [murG]; U370_01785 [pleD]

Genes:
U370_01175: peptidase [K01338; EC 3.4.21.53]
clpP (U370_01165): ATP-dependent Clp protease proteolytic subunit [K01358; EC 3.4.21.92]
U370_03260: DNA helicase [K02314; EC 5.6.2.3]
U370_01785: response regulator PleD [K02488; EC 2.7.7.65]
U370_01765: UDP-N-acetylglucosamine--N-acetylmuramyl-(pentapeptide) pyrophosphoryl-UDP N-acetylglucosamine transferase [K02563; EC 2.4.1.227]
U370_04715: cell division protein FtsZ [K03531]
clpX (U370_01170): ATP-dependent protease [K03544]
U370_00775: cell division protein FtsQ [K03589]
U370_04195: cell division protein FtsA [K03590]
U370_01235: histidine kinase [K07716; EC 2.7.13.3]
U370_03845: transcriptional activator protein [K13584]
